Cardiolipin Biosynthesis CL(10:0/11:0/i-21:0/25:0) (SMP0176417, PW178109)

Organism: Homo sapiens
Category: Metabolite Pathway / Metabolic

Description:
Cardiolipin (CL) is an important component of the inner mitochondrial membrane where it constitutes about 20% of the total lipid composition. It is essential for the optimal function of numerous enzymes that are involved in mitochondrial energy metabolism (Wikipedia). Cardiolipin biosynthesis occurs mainly in the mitochondria, but there also exists an alternative synthesis route for CDP-diacylglycerol that takes place in the endoplasmic reticulum. This second route may supplement this pathway. All membrane-localized enzymes are coloured dark green in the image. First, dihydroxyacetone phosphate (or glycerone phosphate) from glycolysis is used by the cytosolic enzyme glycerol-3-phosphate dehydrogenase [NAD(+)] to synthesize sn-glycerol 3-phosphate. Second, the mitochondrial outer membrane enzyme glycerol-3-phosphate acyltransferase esterifies an acyl-group to the sn-1 position of sn-glycerol 3-phosphate to form 1-acyl-sn-glycerol 3-phosphate (lysophosphatidic acid or LPA). Third, the enzyme 1-acyl-sn-glycerol-3-phosphate acyltransferase converts LPA into phosphatidic acid (PA or 1,2-diacyl-sn-glycerol 3-phosphate) by esterifying an acyl-group to the sn-2 position of the glycerol backbone. PA is then transferred to the inner mitochondrial membrane to continue cardiolipin synthesis. Fourth, magnesium-dependent phosphatidate cytidylyltransferase catalyzes the conversion of PA into CDP-diacylglycerol. Fifth, CDP-diacylglycerol--glycerol-3-phosphate 3-phosphatidyltransferase synthesizes phosphatidylglycerophosphate (PGP). Sixth, phosphatidylglycerophosphatase and protein-tyrosine phosphatase dephosphorylates PGP to form phosphatidylglycerol (PG). Last, cardiolipin synthase catalyzes the synthesis of cardiolipin by transferring a phosphatidyl group from a second CDP-diacylglycerol to PG. It requires a divalent metal cation cofactor.

References:
PMID 16678169, PMID 21173190, PMID 22409430, PMID 16460752, PMID 24549054, PMID 7772607, PMID 14702039, PMID 17974005